AGORA2 Klebsiella pneumoniae UHKPC40: Others
Organism: Klebsiella pneumoniae UHKPC40
5 reactions and 11 genes.
Reactions are grouped by the subsystem they have in other AGORA2 strains.

1. 2,3-dihydroxybenzoate adenylate synthase (DHBS), EC 2.7.7.58
   2,3-Dihydroxybenzoate + ATP + proton -> (2,3-Dihydroxybenzoyl)adenylate + Diphosphate  (cytoplasm)
   Genes: HK46_RS03985

2. Malonate decarboxylase (MALDC), EC 4.1.1.89
   Malonate + proton -> Acetate + Carbon dioxide  (cytoplasm)
   Genes: HK46_RS10705 and unknown gene and (WP_002888347.1 or WP_004152239.1) and HK46_RS10715 and HK46_RS10720 and unknown gene and HK46_RS10725

3. NADPH protein-disulfide oxidoreductase (PRODTHLOX)
   Nicotinamide adenine dinucleotide phosphate + Protein dithiol <-> proton + Nicotinamide adenine dinucleotide phosphate - reduced + Protein disulfide  (cytoplasm)
   Genes: HK46_RS23280

4. triphosphoribosyl-dephospho-CoA synthase (TPRDPCOAS)
   ATP + Dephospho-CoA + proton <-> Adenine + 2-(5-triphosphoribosyl)-3-dephospho-CoA  (cytoplasm)
   Genes: WP_002913827.1 or HK46_RS17645

5. Peptide-methionine thioredoxin-disulfide S-oxidoreductase (TRDOXOX)
   Water + Peptide-L-methionine + Oxidized thioredoxin <-> Peptide-L-methionine (R)-S-oxide + Reduced thioredoxin  (cytoplasm)
   Genes: HK46_RS26445

Genes: HK46_RS03985, HK46_RS10705, WP_002888347.1, WP_004152239.1, HK46_RS10715, HK46_RS10720, HK46_RS10725, HK46_RS23280, WP_002913827.1, HK46_RS17645, HK46_RS26445